p_salmonis62 (TeresaCoimbra/Biologia_Sistemas): genome-scale metabolic model of an organism or community that the file does not name
File p_salmonis62.xml in the GitHub repository TeresaCoimbra/Biologia_Sistemas.

The model has 476 reactions, 449 metabolites and 215 genes. Metabolites by compartment: cytoplasm 449.

Subsystems (reactions, genes):
- Reactions with no subsystem: 263, 0
- Exchange: 32, 0
- glicerolipidos: 12, 6
- biosintesis acido graso: 12, 5
- biosintesis ubiquinona: 9, 6
- biosintesis pirimidina T: 8, 7
- biosintesis purina G: 8, 5
- biosintesis pirimidina C: 8, 5
- biosintesis peptidoglican: 6, 5
- biosintesis purina: 6, 5
- biosintesis folato: 6, 6
- biosintesis CoA: 6, 4
- biosintesis lipopolisacarido: 5, 3
- degradacion arg: 5, 0
- biosintesis trp: 5, 5
- biosintesis FAD: 4, 3
- glicolisis: 4, 3
- biosintesis purina A: 4, 3
- biosintesis thr: 3, 4
- biosintesis esteroides: 3, 3
- biosintesis NAD: 3, 2
- via anaplerotica: 3, 3
- biosintesis pirimidina: 3, 3
- pentosas: 2, 1
- mantencion hidrolisis atp: 2, 0
- ciclo de Krebs: 2, 2
- cadena transportadora-IV: 2, 9
- biosintesis ubiquinona_?: 2, 0
- biosintesis pirimidina U: 2, 2
- aminoasucar metabolismo: 2, 2
- metabolismo glutation: 2, 3
- biosintesis lys: 2, 3
- 0-importe aa phe: 1, 0
- 0-importe aa val: 1, 0
- 0-importe aa cys: 1, 0
- 0-importe aa his: 1, 0
- 3-importe metal: 1, 0
- 2-glicerolipidos: 1, 0
- 0-importe aa leu: 1, 0
- catalasa: 1, 1
- polisacarido: 1, 0
- 2-polisacarido: 1, 0
- 0-importe aa lys: 1, 0
- degradacion pro: 1, 0
- biosintesis gln: 1, 1
- biosintesis poliamina: 1, 0
- 2-agua: 1, 0
- biosintesis tyr: 1, 0
- 2-biomasa proteina: 1, 71
- degradacion asp: 1, 1
- biosintesis NADP: 1, 1
- 1-importe/exporte NH4: 1, 0
- 2-biosintesis lipopolisacarido: 1, 0
- degradacion his-3: 1, 2
- 2-biosintesis poliamina: 1, 0
- 2-biosintesis peptidoglican: 1, 0
- hidrolisis Pi: 1, 1
- 0-importe aa met: 1, 0
- biosintesis peptidoglican_?: 1, 0
- 3-exporte proteina: 1, 0
- 0-importe aa thr: 1, 0
- 1-exporte etanol: 1, 0
- 2-biomasa ADN: 1, 24
- 0-importe aa iso: 1, 0
- biosintesis purina_?: 1, 1
- tioredoxina ?: 1, 2
- 3-biosintesis prot extracelular: 1, 0
- 1-exporte formamide: 1, 0
- 1-biomasa: 1, 0
- 0-importe aa arg: 1, 0
- LPS ?: 1, 0
- 2-biomasa ARN: 1, 11

Biomass reaction bio1: 0.0045 Spermidine(g) + 0.0375 Peptidoglycan polymer n subunits(g) + 0.0465 core oligosaccharide lipid A(g) + 0.05 phosphatidylethanolamine dioctadecanoyl(g) + 0.1 H2O(g) + 0.474 Protein biosynthesis + 0.219 RNA transcription + 0.0375 amylase(g) + 0.031 DNA replication => Biomass